Microcystis_aeruginosa_PCC_9443_net_KBase_model (jackmeersman/ComputationalBiologyResearch): Glyoxylate and dicarboxylate metabolism
Organism: Microcystis aeruginosa PCC 9443
10 reactions and 10 genes.
The model file names no subsystems; reactions are grouped by the subsystem or pathway that their identifiers have in BiGG, VMH, KEGG or MetaCyc, so a group may be only a fragment of its pathway.

1. Glycerate NAD oxidoreductase (rxn01280_c0), EC 1.1.1.60
   NAD + Glycerate <=> NADH + H+ + Tartronate semialdehyde  (cytosol_0)
   Genes: ((kb|g.24952.CDS.2342 or kb|g.24952.CDS.4541)) or ((kb|g.24952.CDS.2342 or kb|g.24952.CDS.4541))

2. Glycerate NADP oxidoreductase (rxn01281_c0), EC 1.1.1.60
   NADP + Glycerate <=> NADPH + H+ + Tartronate semialdehyde  (cytosol_0)
   Genes: ((kb|g.24952.CDS.4541 or kb|g.24952.CDS.2342)) or ((kb|g.24952.CDS.2342 or kb|g.24952.CDS.4541))

3. 3 Hydroxybutanoyl CoA NADP oxidoreductase (rxn01453_c0), EC 1.1.1.36
   NADP + (R)-3-Hydroxybutanoyl-CoA <=> NADPH + H+ + Acetoacetyl-CoA  (cytosol_0)
   Genes: ((kb|g.24952.CDS.3229)) or ((kb|g.24952.CDS.3229))

4. Oxalate:CoA ligase (AMP-forming) (rxn01135_c0), EC 6.2.1.8
   ATP + CoA + Oxalate <=> PPi + AMP + Oxalyl-CoA  (cytosol_0)
   Genes: kb|g.24952.CDS.2928

5. 10-Formyltetrahydrofolate amidohydrolase (rxn00691_c0), EC 3.5.1.10
   H2O + 10-Formyltetrahydrofolate => Formate + H+ + Tetrahydrofolate  (cytosol_0)
   Genes: kb|g.24952.CDS.356

6. Formate:NAD+ oxidoreductase (rxn00371_c0), EC 1.17.1.9, 1.2.1.2
   NAD + Formate => NADH + CO2  (cytosol_0)
   Genes: kb|g.24952.CDS.5247

7. glycine synthase (rxn00908_c0), EC 1.4.4.2, 1.8.1.4, 2.1.2.10
   NAD + Glycine + Tetrahydrofolate <=> NADH + CO2 + NH3 + 5-10-Methylenetetrahydrofolate  (cytosol_0)
   Genes: kb|g.24952.CDS.3179

8. L-Glutamate:ferredoxin oxidoreductase (transaminating) (rxn12822_c0), EC 1.4.7.1
   2 L-Glutamate + 2 Oxidizedferredoxin <=> 2-Oxoglutarate + L-Glutamine + 2 H+ + 2 Reducedferredoxin  (cytosol_0)
   Genes: kb|g.24952.CDS.2683

9. 2 oxoglutarate glyoxylate succinaldehydetransferase decarboxylating (rxn00332_c0), EC 2.2.1.5
   CO2 + 2-Hydroxy-3-oxoadipate <=> 2-Oxoglutarate + Glyoxalate + H+  (cytosol_0)
   Genes: kb|g.24952.CDS.5215

10. 2-Phosphoglycolate phosphohydrolase (rxn00980_c0), EC 3.1.3.18
   H2O + 2-Phosphoglycolate => Phosphate + Glycolate  (cytosol_0)
   Genes: kb|g.24952.CDS.3858